Cardiolipin Biosynthesis CL(i-16:0/17:0/22:0/23:0) (SMP0317978, PW323646)

Organism: Mus musculus
Category: Metabolite Pathway / Metabolic
Propagated by homology from PW239638

Description
Cardiolipin (CL) is an important component of the inner mitochondrial membrane where it constitutes about 20% of the total lipid composition. It is essential for the optimal function of numerous enzymes that are involved in mitochondrial energy metabolism (Wikipedia). Cardiolipin biosynthesis occurs mainly in the mitochondria, but there also exists an alternative synthesis route for CDP-diacylglycerol that takes place in the endoplasmic reticulum. This second route may supplement this pathway. All membrane-localized enzymes are coloured dark green in the image. First, dihydroxyacetone phosphate (or glycerone phosphate) from glycolysis is used by the cytosolic enzyme glycerol-3-phosphate dehydrogenase [NAD(+)] to synthesize sn-glycerol 3-phosphate. Second, the mitochondrial outer membrane enzyme glycerol-3-phosphate acyltransferase esterifies an acyl-group to the sn-1 position of sn-glycerol 3-phosphate to form 1-acyl-sn-glycerol 3-phosphate (lysophosphatidic acid or LPA). Third, the enzyme 1-acyl-sn-glycerol-3-phosphate acyltransferase converts LPA into phosphatidic acid (PA or 1,2-diacyl-sn-glycerol 3-phosphate) by esterifying an acyl-group to the sn-2 position of the glycerol backbone. PA is then transferred to the inner mitochondrial membrane to continue cardiolipin synthesis. Fourth, magnesium-dependent phosphatidate cytidylyltransferase catalyzes the conversion of PA into CDP-diacylglycerol. Fifth, CDP-diacylglycerol--glycerol-3-phosphate 3-phosphatidyltransferase synthesizes phosphatidylglycerophosphate (PGP). Sixth, phosphatidylglycerophosphatase and protein-tyrosine phosphatase dephosphorylates PGP to form phosphatidylglycerol (PG). Last, cardiolipin synthase catalyzes the synthesis of cardiolipin by transferring a phosphatidyl group from a second CDP-diacylglycerol to PG. It requires a divalent metal cation cofactor.

Reactions among these elements
1. Dihydroxyacetone phosphate + NADH => Glycerol 3-phosphate + NAD; enzyme: Glycerol-3-phosphate dehydrogenase [NAD(+)], cytoplasmic (Gpd1)

Proteins
Glycerol-3-phosphate dehydrogenase [NAD(+)], cytoplasmic (Gpd1, P13707); Glycerol-3-phosphate dehydrogenase [NAD(+)], cytoplasmic (Gpd1, Q5DTS5); 1-Acyl-sn-glycerol-3-phosphate acyltransferase epsilon (Agpat5, Q9D1E8); 1-acyl-sn-glycerol-3-phosphate acyltransferase epsilon (Agpat5, Q8CGN6); Phosphatidate cytidylyltransferase 2 (Cds2, Q99L43); Phosphatidate cytidylyltransferase 2 (Cds2, Q6NSU1); CDP-diacylglycerol--glycerol-3-phosphate 3-phosphatidyltransferase, mitochondrial (Pgs1, Q8BHF7); CDP-diacylglycerol--glycerol-3-phosphate 3-phosphatidyltransferase, mitochondrial (Pgs1, Q8R4R7); Phosphatidylglycerophosphatase and protein-tyrosine phosphatase 1 (Ptpmt1, Q66GT5); Phosphatidylglycerophosphatase and protein-tyrosine phosphatase 1 (Ptpmt1, Q9D622); Glycerol-3-phosphate acyltransferase; Cardiolipin synthase

Genes in the diagram
Gpam, Crls1

Metabolites
Coenzyme A; Cytidine monophosphate; Cytidine triphosphate; Dihydroxyacetone phosphate; Glycerol 3-phosphate; Heptadecanoyl-CoA; Hydrogen Ion; Isohexadecanoyl-CoA; NAD; NADH; PG(16:0/16:0); Phosphate; Pyrophosphate; Water

References
PMID 3027100, PMID 3755721, PMID 3015943, PMID 1721057, PMID 16682971, PMID 16141072